One subsystem of AGORA2 Acinetobacter johnsonii CIP 64 6, a genome-scale metabolic model of Acinetobacter johnsonii CIP 64 6, version 2.01: 145 reactions and 114 genes.

1. Demand for ATP, Cytosolic
   ATP + H2O -> ADP + H+ + phosphate  (cytosol)

2. DNA replication
   -> DNA replication  (cytosol)
   Genes: F986_RS16710 and F986_RS05665 and F986_RS14620 and (F986_RS16145 or F986_RS03160) and (WP_004697421.1 or F986_RS16700) and F986_RS11730 and (F986_RS16715 or F986_RS08100) and (WP_004695804.1 or F986_RS13090) and unknown genes and F986_RS11735 and unknown gene and F986_RS17130 and F986_RS11505 and F986_RS02585 and F986_RS04770 and unknown gene and (F986_RS12245 or WP_004695523.1) and F986_RS02985 and F986_RS04320 and F986_RS15900 and (WP_004695266.1 or F986_RS11520)

3. Protein biosynthesis
   -> Protein biosynthesis  (cytosol)
   Genes: F986_RS05240 and F986_RS03580 and F986_RS01355 and F986_RS10155 and F986_RS17140 and F986_RS01350 and F986_RS17225 and F986_RS01310 and F986_RS01380 and F986_RS01385 and F986_RS04590 and F986_RS09820 and F986_RS14385 and F986_RS01775 and F986_RS01790 and F986_RS16950 and F986_RS01335 and F986_RS00045 and F986_RS14505 and F986_RS05230 and F986_RS14790 and F986_RS11095 and F986_RS01325 and F986_RS01375 and unknown gene and F986_RS03575 and F986_RS01265 and F986_RS01305 and F986_RS01290 and F986_RS01370 and F986_RS01330 and F986_RS12035 and F986_RS01365 and F986_RS01275 and F986_RS12400 and F986_RS01400 and F986_RS04250 and F986_RS12030 and F986_RS01285 and F986_RS11970 and F986_RS09365 and (F986_RS01635 or F986_RS07295) and F986_RS01280 and F986_RS01360 and F986_RS03555 and F986_RS03550 and F986_RS13150 and F986_RS16720 and F986_RS11090 and F986_RS10770 and F986_RS01390 and F986_RS14785 and F986_RS15200 and F986_RS03515 and unknown gene and F986_RS10160 and F986_RS12070 and F986_RS01345 and F986_RS01300 and F986_RS01340 and F986_RS17365 and F986_RS04245 and F986_RS01315 and F986_RS04815 and F986_RS10775 and F986_RS14060 and F986_RS10165 and F986_RS02115 and F986_RS01320 and F986_RS05235 and F986_RS01395 and (WP_004691873.1 or F986_RS03300) and F986_RS00795 and F986_RS03630 and F986_RS04595 and F986_RS14780 and F986_RS11760

4. RNA transcription
   -> RNA transcription  (cytosol)
   Genes: unknown genes and F986_RS01780 and (WP_004695479.1 or F986_RS12125) and (WP_004697431.1 or F986_RS16725) and F986_RS04935 and F986_RS05225 and unknown gene and F986_RS05220 and F986_RS08245 and F986_RS01270 and F986_RS17035 and (WP_004693665.1 or F986_RS07510)

Boundary reactions, cytosol, leaves the system: 4-Hydroxy-benzyl alcohol; 5-deoxyribose; S-Adenosyl-4-methylthio-2-oxobutanoate; Sodium; Biotin; 5-Deoxyadenosine; KDO(2)-lipid IV(A) with laurate; [ThiS protein].

Boundary reactions, extracellular space, both ways: 2-Hydroxyphenylacetate; 4-Aminobutanoate; (4-hydroxyphenyl)acetaldehyde; 4-hydroxyphenylacetate; 7-Aminoclonazepam; L-cysteate(1-); Acetate; Acetoacetate; Acetaldehyde; N-acetyl-D-glucosamine; 2-Oxoglutarate; D-alanine; L-alanine; L-alanyl-L-aspartate; L-alanyl-L-glutamine; L-alanyl-L-glutamate; L-alanylglycine; L-alanyl-L-histidine; L-alanyl-L-leucine; L-alanyl-L-threonine; 7-Amino Nitrozepam; Arbutin; L-arginine; L-asparagine; L-aspartate; Butyrate; butanesulfonate; calcium(2+); Cadmium; L-cysteinylglycine; Chloramphenicol; Choline; Chloride; Carbon dioxide; Co2+; Cu2+; Clonazepam; Ethanolamine; ethanesulfonate; Ethanol; Fe2+; Fe3+; D-Fructose; Fumarate; galactitol; D-Glucosamine; D-glucose; L-glutamate; Glycine; Glycyl-L-asparagine; Glycyl-L-aspartate; Gly-Cys; Glycyl-L-glutamine; Glycyl-L-glutamate; Glycylleucine; Glycyl-L-methionine; Glycylphenylalanine; Glycylproline; Glycyl-L-tyrosine; proton; Water; Hexadecanoate (n-C16:0); hexanesulfonate; Hg2+; L-histidine; Hypoxanthine; L-isoleucine; Isethionic acid; potassium; D-lactate; L-lactate; L-leucine; L-lysine; L-malate; Maltose; D-Mannose; methanol; D-Methionine; L-methionine; L-methionyl-L-alanine; L-methionine-R-sulfoxide; L-Methionine Sulfoxide; magnesium; Mn2+; D-Mannitol; 3-(n-Morpholino)Propanesulfonic Acid; Menaquinone 8; methanesulfonate; Sodium; Nicotinate; Nitrosochloramphenicol; Ammonium; NMN; Nitrite; Nitrate; Nitrazepam, Benzalin, Neozepam; O2; octadecanoate (n-C18:0); Ornithine; oxalate(2-); Lead; L-phenylalanine; Protoheme; hydrogenphosphate; Pimelate; (R)-Pantothenate; Diphosphate; L-proline; Putrescine; R406; R788 (Fostamatinib); Salicin; D-glucitol; D-serine; L-serine; sulfate; Spermidine; Succinate; Sucrose; sulfoacetate; Taurine; Trehalose; L-tryptophan; thiosulfate(2-); tetradecanoate (n-C14:0); L-tyrosine; uracil; L-valine; Xanthine; Zinc.

Boundary reactions, cytosol, both ways: Produced biomass; Sulfur; Thiocarboxy-[ThiS protein].

Genes: F986_RS16710, F986_RS05665, F986_RS14620, F986_RS16145, F986_RS03160, WP_004697421.1, F986_RS16700, F986_RS11730, F986_RS16715, F986_RS08100, WP_004695804.1, F986_RS13090, F986_RS11735, F986_RS17130, F986_RS11505, F986_RS02585, F986_RS04770, F986_RS12245, WP_004695523.1, F986_RS02985, F986_RS04320, F986_RS15900, WP_004695266.1, F986_RS11520, F986_RS05240, F986_RS03580, F986_RS01355, F986_RS10155, F986_RS17140, F986_RS01350, F986_RS17225, F986_RS01310, F986_RS01380, F986_RS01385, F986_RS04590, F986_RS09820, F986_RS14385, F986_RS01775, F986_RS01790, F986_RS16950, F986_RS01335, F986_RS00045, F986_RS14505, F986_RS05230, F986_RS14790, F986_RS11095, F986_RS01325, F986_RS01375, F986_RS03575, F986_RS01265, F986_RS01305, F986_RS01290, F986_RS01370, F986_RS01330, F986_RS12035, F986_RS01365, F986_RS01275, F986_RS12400, F986_RS01400, F986_RS04250, F986_RS12030, F986_RS01285, F986_RS11970, F986_RS09365, F986_RS01635, F986_RS07295, F986_RS01280, F986_RS01360, F986_RS03555, F986_RS03550, F986_RS13150, F986_RS16720, F986_RS11090, F986_RS10770, F986_RS01390, F986_RS14785, F986_RS15200, F986_RS03515, F986_RS10160, F986_RS12070, F986_RS01345, F986_RS01300, F986_RS01340, F986_RS17365, F986_RS04245, F986_RS01315, F986_RS04815, F986_RS10775, F986_RS14060, F986_RS10165, F986_RS02115, F986_RS01320, F986_RS05235, F986_RS01395, WP_004691873.1, F986_RS03300, F986_RS00795, F986_RS03630, F986_RS04595, F986_RS14780, F986_RS11760, F986_RS01780, WP_004695479.1, F986_RS12125, WP_004697431.1, F986_RS16725, F986_RS04935, F986_RS05225, F986_RS05220, F986_RS08245, F986_RS01270, F986_RS17035, WP_004693665.1, F986_RS07510

Subsystem: Exchange/demand reaction